A KEGG organism pathway
Organism: Synechococcus sp. CBW1002 (Prokaryotes > Bacteria > Cyanobacteriota > Synechococcus)
Genes are placed on KEGG's reference pathway by orthology. The organism may not use every step.
Only part of this genome's gene assignments is listed here.

Reactions
  1-Acyl-sn-glycerol 3-phosphate => Phosphatidate. Phosphatidate + CoA <=> 1-Acyl-sn-glycerol 3-phosphate + Acyl-CoA (R02241, EC 2.3.1.51). Catalysed by 1-acyl-sn-glycerol-3-phosphate acyltransferase: H8F24_02510.
  Glycerol => sn-Glycerol 3-phosphate. ATP + Glycerol <=> ADP + sn-Glycerol 3-phosphate (R00847, EC 2.7.1.30). Catalysed by glycerol kinase: glpK (H8F24_02120).
  Acyl phosphate + sn-Glycerol 3-phosphate => 1-Acyl-sn-glycerol 3-phosphate. Acyl phosphate + sn-Glycerol 3-phosphate <=> 1-Acyl-sn-glycerol 3-phosphate + Orthophosphate (R12241, EC 2.3.1.275). Catalysed by acyl phosphate:glycerol-3-phosphate acyltransferase: plsY (H8F24_13085).
  1,2-Diacyl-sn-glycerol => Phosphatidate. ATP + 1,2-Diacyl-sn-glycerol <=> ADP + Phosphatidate (R02240, EC 2.7.1.107). Catalysed by diacylglycerol kinase (ATP): H8F24_02740.
  1,2-Diacyl-sn-glycerol => 3-D-Glucosyl-1,2-diacylglycerol. UDP-glucose + 1,2-Diacyl-sn-glycerol <=> UDP + 3-D-Glucosyl-1,2-diacylglycerol (R02689, EC 2.4.1.336). Catalysed by 1,2-diacylglycerol 3-beta-glucosyltransferase: H8F24_06655.
  D-Glycerate => 3-Phospho-D-glycerate. ATP + D-Glycerate <=> ADP + 3-Phospho-D-glycerate (R01514, EC 2.7.1.31). Catalysed by D-glycerate 3-kinase: H8F24_17090.
  Acyl-[acyl-carrier protein] => Acyl phosphate. Acyl-[acyl-carrier protein] + Orthophosphate <=> Acyl phosphate + Acyl-carrier protein (R12240, EC 2.3.1.274). Catalysed by phosphate acyltransferase: plsX (H8F24_02495).

This pathway is Glycerolipid metabolism - Synechococcus sp. CBW1002.
KEGG pathway synz00561
Class: Metabolism > Lipid metabolism
